One subsystem of Model Exported from COBRA Toolbox (emilpaulitz/PCM), a genome-scale metabolic model of an organism or community that the file does not name: 4 reactions and 1 gene.

1. alpha-D-Glucose 6-phosphate ketol-isomerase, EC 5.3.1.9
   alpha-D-Glucose 6-phosphate <-> D-Fructose 6-phosphate  (chloroplast)
   Genes: ATTsu_0_4G31750

2. D-mannose-6-phosphate aldose-ketose-isomerase, EC 5.3.1.8
   2 H+, proton + D-Mannose 6-phosphate <-> D-Fructose 6-phosphate  (chloroplast)
   Note: Evidence and GPR from Uniprot or BRENDA

3. D-mannose 6-phosphate 1,6-phosphomutase, EC 5.4.2.8
   2 H+, proton + D-Mannose 6-phosphate <-> D-Mannose 1-phosphate  (chloroplast)
   Note: Evidence and GPR from Uniprot or BRENDA

4. GTP:alpha-D-mannose-1-phosphate guanylyltransferase, EC 2.7.7.13
   Guanosine triphosphate + H+, proton + D-Mannose 1-phosphate -> Diphosphate, Pyrophosphate + GDP-mannose  (chloroplast)
   Note: Imported from aragem model, gpr from Uniprot

Subsystem: MetaCyc:GDP-mannose biosynthesis